One subsystem of Escherichia sp. 1_1_43 (cgj-tang/MAMBO_MCMC_run), a genome-scale metabolic model of Escherichia sp.: 3 reactions and 5 genes.
The model file names no subsystems; reactions are grouped by the subsystem or pathway that their identifiers have in BiGG, VMH, KEGG or MetaCyc, so a group may be only a fragment of its pathway.

reaction | equation | compartment | EC | gene rule | PMID
aspartate kinase, irreversible | L-aspartate(1-) + ATP => 4-Phospho-L-aspartate + ADP | cytosol | - | 457400.3.peg.2047 or 457400.3.peg.293 or 457400.3.peg.421 or 457400.3.peg.79 | -
homoserine dehydrogenase (NADH) | L-homoserine + Nicotinamide adenine dinucleotide <=> L-Aspartate 4-semialdehyde + proton + Nicotinamide adenine dinucleotide - reduced | cytosol | 1.1.1.3 | 457400.3.peg.2047 or 457400.3.peg.79 | -
3-Phospho-D-glycerateNAD+ 2-oxidoreductase | 3-Phospho-D-glycerate + Nicotinamide adenine dinucleotide <=> 3-phosphonatooxypyruvate(3-) + proton + Nicotinamide adenine dinucleotide - reduced | cytosol | 1.1.1.95 | 457400.3.peg.1260 | -

Subsystem: Glycine, serine, alanine, and threonine metabolism